AGORA2 Pseudomonas aeruginosa MSH 10: Folate metabolism
Organism: Pseudomonas aeruginosa MSH 10
30 reactions and 36 genes.
Reactions are grouped by the subsystem they have in other AGORA2 strains.

1. 4-amino-4-deoxychorismate synthase (ADCS), EC 2.6.1.85
   chorismate + L-glutamine -> 4-amino-4-deoxychorismate + L-glutamate  (cytoplasm)
   Genes: 1331059.3.2795_22.peg or 1331059.3.3921_21.peg

2. 4-aminobenzoate synthase (ADCL), EC 4.1.3.38
   4-amino-4-deoxychorismate -> 4-Aminobenzoate + H+ + Pyruvate  (cytoplasm)
   Genes: 1331059.3.1358.peg

3. dihydropteroate synthase (DHPS), EC 2.5.1.15
   2-Amino-4-hydroxy-6-hydroxymethyl-7,8-dihydropteridine + 4-Aminobenzoate -> Dihydropteroate + H2O  (cytoplasm)
   Genes: WP_003095197.1 or L346_RS33095

4. dihydrofolate synthase (DHFS), EC 6.3.2.12
   ATP + Dihydropteroate + L-glutamate -> ADP + 7,8-Dihydrofolate + H+ + phosphate  (cytoplasm)
   Genes: 1331059.3.1204_11_19.peg

5. dihydrofolate reductase (DHFOR2), EC 1.5.1.3
   7,8-Dihydrofolate + NADP+ <-> Folate + NADPH  (cytoplasm)
   Genes: L346_RS10900 or WP_003084430.1 or L346_RS27155

6. Dihydrofolate Reductase (DHFR), EC 1.5.1.3
   7,8-Dihydrofolate + H+ + NADPH <-> NADP+ + 5,6,7,8-Tetrahydrofolate  (cytoplasm)
   Genes: 1331059.3.4219_12.peg or 1331059.3.829_12.peg

7. 5-Formyltetrahydrofolate:L-glutamate N-formiminotransferase (5MTHFGLUNFT)
   5-formyltetrahydrofolate(2-) + L-glutamate <-> H+ + N-Formyl-L-glutamate + 5,6,7,8-Tetrahydrofolate  (cytoplasm)
   Genes: L346_RS28795 or WP_010793609.1

8. TetrahydrofolateL-glutamate gamma-ligase (ADP-forming) (FPGS_tm), EC 6.3.2.17
   ATP + L-glutamate + 5,6,7,8-Tetrahydrofolate -> ADP + H+ + phosphate + Tetrahydrofolyl-[Glu](2)  (cytoplasm)
   Genes: 1331059.3.1204_11_19.peg

9. Glutamate formiminotransferase (EC 2.1.2.5) @ Glutamate formyltransferase (GLUFORT)
   5-Formiminotetrahydrofolate + L-glutamate <-> N-Formimidoyl-L-glutamate + H+ + 5,6,7,8-Tetrahydrofolate  (cytoplasm)
   Genes: L346_RS28795 or WP_010793609.1

10. Glycine Cleavage System (GLYCL), EC 2.1.2.10
   Glycine + NAD+ + 5,6,7,8-Tetrahydrofolate -> CO2 + 5,10-Methylenetetrahydrofolate + NADH + Ammonium  (cytoplasm)
   Genes: L346_RS24255 or WP_003102402.1

11. methylenetetrahydrofolate reductase NADPH2 (METFR), EC 1.5.1.20
   5-Methyltetrahydrofolate + NADP+ <-> 2 H+ + 5,10-Methylenetetrahydrofolate + NADPH  (cytoplasm)
   Genes: L346_RS26750

12. Methylenetetrahydrofolate Dehydrogenase (NADP) (MTHFD), EC 1.5.1.5
   5,10-Methylenetetrahydrofolate + NADP+ <-> 5,10-Methenyltetrahydrofolate + NADPH  (cytoplasm)
   Genes: L346_RS20070 and L346_RS20070

13. aminomethyltransferase (FOMETR)
   5-formyltetrahydrofolate(2-) + H+ <-> H2O + 5,10-Methenyltetrahydrofolate  (cytoplasm)
   Genes: L346_RS24255 or WP_003102402.1

14. Methenyltetrahydrofolate Cyclohydrolase (MTHFC), EC 3.5.4.9
   H2O + 5,10-Methenyltetrahydrofolate <-> 10-Formyltetrahydrofolate + H+  (cytoplasm)
   Genes: L346_RS20070 and L346_RS20070

15. Folylpolyglutamate Synthetase (10Fthf) (FPGS7), EC 6.3.2.17
   10-Formyltetrahydrofolate + ATP + 4 L-glutamate -> 10-formyltetrahydrofolate-[Glu](5) + ADP + 3 H2O + H+ + phosphate  (cytoplasm)
   Genes: L346_RS12575 and L346_RS12575

16. formyltetrahydrofolate deformylase (FTHFD), EC 3.5.1.10
   10-Formyltetrahydrofolate + H2O -> Formate + H+ + 5,6,7,8-Tetrahydrofolate  (cytoplasm)
   Genes: WP_003101174.1 or L346_RS29635 or L346_RS35865 or WP_003096786.1

17. Formate:dihydrofolate ligase (ADP-forming) (FDHFL)
   ATP + 7,8-Dihydrofolate + Formate <-> 10-Formyldihydrofolate + ADP + phosphate  (cytoplasm)
   Genes: WP_003111415.1

18. rxn03005 (THFHL)
   N2-Formyl-N1-(5-phospho-D-ribosyl)glycinamide + 2 H+ + 5,6,7,8-Tetrahydrofolate <-> N1-(5-Phospho-D-ribosyl)glycinamide + H2O + 5,10-Methenyltetrahydrofolate  (cytoplasm)
   Genes: L346_RS24255 or WP_003102402.1

19. dihydropteroate synthase (FOLD3), EC 2.5.1.15
   2-Amino-4-hydroxy-6-hydroxymethyl-7,8-dihydropteridine diphosphate + 4-Aminobenzoate -> Dihydropteroate + Diphosphate  (cytoplasm)
   Genes: 1331059.3.5451.peg

20. alkaline phosphatase (Dihydroneopterin) (AKP1), EC 3.1.3.1
   7,8-dihydroneopterin 3-triphosphate(4-) + 3 H2O -> Dihydroneopterin + 2 H+ + 3 phosphate  (cytoplasm)
   Genes: WP_003160752.1 or L346_RS11630

21. dihydroneopterin aldolase (DHNPA), EC 4.1.2.25
   Dihydroneopterin -> 2-Amino-4-hydroxy-6-hydroxymethyl-7,8-dihydropteridine + glycolaldehyde  (cytoplasm)
   Genes: 1331059.3.3971_7.peg

22. 2-amino-4-hydroxy-6-hydroxymethyldihydropteridine diphosphokinase (HPPK), EC 2.7.6.3
   2-Amino-4-hydroxy-6-hydroxymethyl-7,8-dihydropteridine + ATP -> 2-Amino-4-hydroxy-6-hydroxymethyl-7,8-dihydropteridine diphosphate + AMP + H+  (cytoplasm)
   Genes: 1331059.3.3970.peg or 1331059.3.5474.peg

23. Meso-diaminopimelate D-dehydrogenase (DAPMDH), EC 1.4.1.16
   meso-2,6-Diaminoheptanedioate + H2O + NADP+ <-> H+ + L-2-Amino-6-oxopimelate + NADPH + Ammonium  (cytoplasm)
   Genes: 1331059.3.4886.peg

24. Dihydroneopterin triphosphate pyrophosphatase (DNTPPA), EC 3.6.1.-
   7,8-dihydroneopterin 3-triphosphate(4-) + H2O -> Dihydroneopterin monophosphate + H+ + Diphosphate  (cytoplasm)

25. Dihydroneopterin monophosphate dephosphorylase (DNMPPA), EC 3.6.1.-
   Dihydroneopterin monophosphate + H2O -> Dihydroneopterin + phosphate  (cytoplasm)

26. 5-Formethyltetrahydrofolate Cyclo-Ligase (FTHFCL), EC 6.3.3.2
   5-formyltetrahydrofolate(2-) + ATP -> ADP + 5,10-Methenyltetrahydrofolate + phosphate  (cytoplasm)
   Genes: WP_003096321.1 or L346_RS30625 or WP_003117716.1

27. GTP 7, 8-8, 9-Dihydrolase (r0120), EC 3.5.4.16
   GTP + H2O -> Formamidopyrimidine nucleoside triphosphate  (cytoplasm)
   Genes: L346_RS20685 or L346_RS10895 or L346_RS29040

28. Formamidopyrimidine Nucleoside Triphosphate 7, 8-8, 9-Dihydrolase (r0775), EC 3.5.4.16
   Formamidopyrimidine nucleoside triphosphate + H2O -> 2,5-Diaminopyrimidine nucleoside triphosphate + Formate + H+  (cytoplasm)
   Genes: L346_RS20685 or L346_RS10895 or L346_RS29040

29. GTP 7, 8-8, 9-Dihydrolase (r0777), EC 3.5.4.16
   2,5-Diaminopyrimidine nucleoside triphosphate -> 2,5-Diamino-6-(5-triphosphoryl-3,4-trihydroxy-2-oxopentyl)- amino-4-oxopyrimidine  (cytoplasm)
   Genes: L346_RS10895 or L346_RS20685 or L346_RS29040

30. 2-Amino-4-Hydroxy-6- (Erythro-1, 2, 3-Trihydroxypropyl) Dihydropteridine Triphosphate 7, 8-8, 9-Dihydrolase (r0708), EC 3.5.4.16
   7,8-dihydroneopterin 3-triphosphate(4-) + H2O -> 2,5-Diamino-6-(5-triphosphoryl-3,4-trihydroxy-2-oxopentyl)- amino-4-oxopyrimidine  (cytoplasm)
   Genes: L346_RS20685 or L346_RS10895 or L346_RS29040

Genes: L346_RS28795, WP_010793609.1, 1331059.3.1358.peg, 1331059.3.2795_22.peg, 1331059.3.3921_21.peg, WP_003160752.1, L346_RS11630, 1331059.3.4886.peg, L346_RS10900, WP_003084430.1, L346_RS27155, 1331059.3.4219_12.peg, 1331059.3.829_12.peg, 1331059.3.1204_11_19.peg, 1331059.3.3971_7.peg, WP_003095197.1, L346_RS33095, WP_003111415.1, 1331059.3.5451.peg, L346_RS24255, WP_003102402.1, L346_RS12575, WP_003096321.1, L346_RS30625, WP_003117716.1, WP_003101174.1, L346_RS29635, L346_RS35865, WP_003096786.1, 1331059.3.3970.peg, 1331059.3.5474.peg, L346_RS26750, L346_RS20070, L346_RS20685, L346_RS10895, L346_RS29040